One subsystem of AGORA2 Enterococcus faecium UAA1024, a genome-scale metabolic model of Enterococcus faecium UAA1024, version 2.01: 7 reactions and 6 genes.

- dCMP + H2O + H+ ⇌ dUMP + Ammonium in the cytosol. DCMP Deaminase (EC 3.5.4.12), encoded by U9W_RS08890.
- Deoxycytidine + H2O + H+ → Deoxyuridine + Ammonium in the cytosol. Deoxycytidine Deaminase (EC 3.5.4.5), encoded by U9W_RS00410.
- (S)-dihydroorotate + NAD+ → H+ + NADH + Orotate in the cytosol. NAD dependent dihydoorotic acid dehydrogenase, encoded by 1158550.3.842_11.peg or 1158550.3.843_10.peg.
- dUTP + H2O → dUMP + H+ + Diphosphate in the cytosol. DUTP Diphosphatase (EC 3.6.1.-, 3.6.1.23, 3.6.1.9), encoded by U9W_RS05145.
- Cytidine + H2O + H+ → Ammonium + Uridine in the cytosol. Cytidine Deaminase (EC 3.5.4.5), encoded by U9W_RS00410.
- phosphate + Uridine ⇌ alpha-D-Ribose 1-phosphate + uracil in the cytosol. Pyrimidine-Nucleoside Phosphorylase (Uracil) (EC 2.4.2.2, 2.4.2.3), encoded by U9W_RS00400.
- cytosine + alpha-D-Ribose 1-phosphate ⇌ Cytidine + phosphate in the cytosol. pyrimidine nucleoside phosphorylase cytosine (EC 2.4.2.2), encoded by U9W_RS00400.

Genes: U9W_RS00410, U9W_RS08890, 1158550.3.842_11.peg, 1158550.3.843_10.peg, U9W_RS05145, U9W_RS00400

Subsystem: Pyrimidine catabolism